Pathway: Fatty acid biosynthesis - Synechococcus sp. CBW1107
KEGG pathway sycb00061
Organism: Synechococcus sp. CBW1107 (Prokaryotes > Bacteria > Cyanobacteriota > Synechococcus)
Projected from a reference pathway through KEGG orthologs, so not all of it need apply to this organism.
Only part of this genome's gene assignments is listed here.
Class: Metabolism > Lipid metabolism

[Reactions]
* Acetyl-[acyl-carrier protein] + Malonyl-[acyl-carrier protein] => Acetoacetyl-[acp]. Acetyl-[acyl-carrier protein] + Malonyl-[acyl-carrier protein] <=> Acetoacetyl-[acp] + CO2 + Acyl-carrier protein (R04355, EC 2.3.1.179). Catalysed by 3-oxoacyl-[acyl-carrier-protein] synthase II: fabF (I1E95_06300).
* But-2-enoyl-[acyl-carrier protein] <=> Butyryl-[acp]. Butyryl-[acp] + NAD+ <=> But-2-enoyl-[acyl-carrier protein] + NADH + H+ (R04429, EC 1.3.1.9). Catalysed by enoyl-[acyl-carrier protein] reductase I: fabI (I1E95_09410).
* But-2-enoyl-[acyl-carrier protein] <=> Butyryl-[acp]. Butyryl-[acp] + NADP+ <=> But-2-enoyl-[acyl-carrier protein] + NADPH + H+ (R04430, EC 1.3.1.10). Catalysed by enoyl-[acyl-carrier protein] reductase I: fabI.
* Butyryl-[acp] + Malonyl-[acyl-carrier protein] => 3-Oxohexanoyl-[acp]. Butyryl-[acp] + Malonyl-[acyl-carrier protein] <=> 3-Oxohexanoyl-[acp] + CO2 + Acyl-carrier protein (R04952, EC 2.3.1.179). Catalysed by 3-oxoacyl-[acyl-carrier-protein] synthase II: fabF.
* trans-Hex-2-enoyl-[acp] <=> Hexanoyl-[acp]. Hexanoyl-[acp] + NAD+ <=> trans-Hex-2-enoyl-[acp] + NADH + H+ (R04955, EC 1.3.1.9). Catalysed by enoyl-[acyl-carrier protein] reductase I: fabI.
* trans-Hex-2-enoyl-[acp] <=> Hexanoyl-[acp]. Hexanoyl-[acp] + NADP+ <=> trans-Hex-2-enoyl-[acp] + NADPH + H+ (R04956, EC 1.3.1.10). Catalysed by enoyl-[acyl-carrier protein] reductase I: fabI.
* Hexanoyl-[acp] + Malonyl-[acyl-carrier protein] => 3-Oxooctanoyl-[acp]. Hexanoyl-[acp] + Malonyl-[acyl-carrier protein] <=> 3-Oxooctanoyl-[acp] + CO2 + Acyl-carrier protein (R04957, EC 2.3.1.179). Catalysed by 3-oxoacyl-[acyl-carrier-protein] synthase II: fabF.
* trans-Oct-2-enoyl-[acp] <=> Octanoyl-[acp]. Octanoyl-[acp] + NAD+ <=> trans-Oct-2-enoyl-[acp] + NADH + H+ (R04958, EC 1.3.1.9). Catalysed by enoyl-[acyl-carrier protein] reductase I: fabI.
* trans-Oct-2-enoyl-[acp] <=> Octanoyl-[acp]. Octanoyl-[acp] + NADP+ <=> trans-Oct-2-enoyl-[acp] + NADPH + H+ (R04959, EC 1.3.1.10). Catalysed by enoyl-[acyl-carrier protein] reductase I: fabI.
* Octanoyl-[acp] + Malonyl-[acyl-carrier protein] => 3-Oxodecanoyl-[acp]. Octanoyl-[acp] + Malonyl-[acyl-carrier protein] <=> 3-Oxodecanoyl-[acp] + CO2 + Acyl-carrier protein (R04960, EC 2.3.1.179). Catalysed by 3-oxoacyl-[acyl-carrier-protein] synthase II: fabF.
* trans-Dec-2-enoyl-[acp] <=> Decanoyl-[acp]. Decanoyl-[acp] + NAD+ <=> trans-Dec-2-enoyl-[acp] + NADH + H+ (R04961, EC 1.3.1.9). Catalysed by enoyl-[acyl-carrier protein] reductase I: fabI.
* trans-Dec-2-enoyl-[acp] <=> Decanoyl-[acp]. Decanoyl-[acp] + NADP+ <=> trans-Dec-2-enoyl-[acp] + NADPH + H+ (R04962, EC 1.3.1.10). Catalysed by enoyl-[acyl-carrier protein] reductase I: fabI.
* Decanoyl-[acp] + Malonyl-[acyl-carrier protein] => 3-Oxododecanoyl-[acp]. Decanoyl-[acp] + Malonyl-[acyl-carrier protein] <=> 3-Oxododecanoyl-[acp] + CO2 + Acyl-carrier protein (R04963, EC 2.3.1.179). Catalysed by 3-oxoacyl-[acyl-carrier-protein] synthase II: fabF.
* trans-Dodec-2-enoyl-[acp] <=> Dodecanoyl-[acyl-carrier protein]. Dodecanoyl-[acyl-carrier protein] + NAD+ <=> trans-Dodec-2-enoyl-[acp] + NADH + H+ (R04724, EC 1.3.1.9). Catalysed by enoyl-[acyl-carrier protein] reductase I: fabI.
* trans-Dodec-2-enoyl-[acp] <=> Dodecanoyl-[acyl-carrier protein]. Dodecanoyl-[acyl-carrier protein] + NADP+ <=> trans-Dodec-2-enoyl-[acp] + NADPH + H+ (R04725, EC 1.3.1.10). Catalysed by enoyl-[acyl-carrier protein] reductase I: fabI.
* Dodecanoyl-[acyl-carrier protein] + Malonyl-[acyl-carrier protein] => 3-Oxotetradecanoyl-[acp]. Dodecanoyl-[acyl-carrier protein] + Malonyl-[acyl-carrier protein] <=> 3-Oxotetradecanoyl-[acp] + CO2 + Acyl-carrier protein (R04726, EC 2.3.1.179). Catalysed by 3-oxoacyl-[acyl-carrier-protein] synthase II: fabF.
* trans-Tetradec-2-enoyl-[acp] <=> Tetradecanoyl-[acp]. Tetradecanoyl-[acp] + NAD+ <=> trans-Tetradec-2-enoyl-[acp] + NADH + H+ (R04966, EC 1.3.1.9). Catalysed by enoyl-[acyl-carrier protein] reductase I: fabI.
* trans-Tetradec-2-enoyl-[acp] <=> Tetradecanoyl-[acp]. Tetradecanoyl-[acp] + NADP+ <=> trans-Tetradec-2-enoyl-[acp] + NADPH + H+ (R04967, EC 1.3.1.10). Catalysed by enoyl-[acyl-carrier protein] reductase I: fabI.
* Tetradecanoyl-[acp] + Malonyl-[acyl-carrier protein] => 3-Oxohexadecanoyl-[acp]. Tetradecanoyl-[acp] + Malonyl-[acyl-carrier protein] <=> 3-Oxohexadecanoyl-[acp] + CO2 + Acyl-carrier protein (R04968, EC 2.3.1.179). Catalysed by 3-oxoacyl-[acyl-carrier-protein] synthase II: fabF.
* trans-Hexadec-2-enoyl-[acp] <=> Hexadecanoyl-[acp]. Hexadecanoyl-[acp] + NAD+ <=> trans-Hexadec-2-enoyl-[acp] + NADH + H+ (R04969, EC 1.3.1.9). Catalysed by enoyl-[acyl-carrier protein] reductase I: fabI.
* trans-Hexadec-2-enoyl-[acp] <=> Hexadecanoyl-[acp]. Hexadecanoyl-[acp] + NADP+ <=> trans-Hexadec-2-enoyl-[acp] + NADPH + H+ (R04970, EC 1.3.1.10). Catalysed by enoyl-[acyl-carrier protein] reductase I: fabI.
* Acetyl-CoA <=> Malonyl-CoA. ATP + Acetyl-CoA + HCO3- <=> ADP + Orthophosphate + Malonyl-CoA (R00742, EC 6.4.1.2). Catalysed by acetyl-CoA carboxylase, biotin carboxylase subunit: accC (I1E95_11760).
* Acyl-[acyl-carrier protein] + Malonyl-[acyl-carrier protein] => 3-Oxoacyl-[acyl-carrier protein]. Acyl-[acyl-carrier protein] + Malonyl-[acyl-carrier protein] <=> 3-Oxoacyl-[acyl-carrier protein] + CO2 + Acyl-carrier protein (R02768, EC 2.3.1.179). Catalysed by 3-oxoacyl-[acyl-carrier-protein] synthase II: fabF.
* trans-2,3-Dehydroacyl-[acyl-carrier protein] <=> Acyl-[acyl-carrier protein]. Acyl-[acyl-carrier protein] + NAD+ <=> trans-2,3-Dehydroacyl-[acyl-carrier protein] + NADH + H+ (R01403, EC 1.3.1.9). Catalysed by enoyl-[acyl-carrier protein] reductase I: fabI.
* trans-2,3-Dehydroacyl-[acyl-carrier protein] <=> Acyl-[acyl-carrier protein]. Acyl-[acyl-carrier protein] + NADP+ <=> trans-2,3-Dehydroacyl-[acyl-carrier protein] + NADPH + H+ (R01404, EC 1.3.1.10). Catalysed by enoyl-[acyl-carrier protein] reductase I: fabI.
* Hexadecanoyl-[acp] + Malonyl-[acyl-carrier protein] => 3-Oxostearoyl-[acp]. Hexadecanoyl-[acp] + Malonyl-[acyl-carrier protein] <=> 3-Oxostearoyl-[acp] + Acyl-carrier protein + CO2 (R07762, EC 2.3.1.179). Catalysed by 3-oxoacyl-[acyl-carrier-protein] synthase II: fabF.
* (2E)-Octadecenoyl-[acp] <=> Octadecanoyl-[acyl-carrier protein]. (2E)-Octadecenoyl-[acp] + NADH + H+ <=> Octadecanoyl-[acyl-carrier protein] + NAD+ (R07765, EC 1.3.1.9). Catalysed by enoyl-[acyl-carrier protein] reductase I: fabI.
